# Novobiocin biosynthesis - Stenotrophomonas sp. ASS1
KEGG pathway stes00401
Organism: Stenotrophomonas sp. ASS1 (Prokaryotes > Bacteria > other Gammaproteobacteria > Stenotrophomonas)
The steps and any description are KEGG's general ones. This genome's genes are matched to them by orthology.
Class: Metabolism > Biosynthesis of other secondary metabolites

## Reactions
* L-Tyrosine <=> 3-(4-Hydroxyphenyl)pyruvate. L-Tyrosine + 2-Oxoglutarate <=> 3-(4-Hydroxyphenyl)pyruvate + L-Glutamate (R00734, EC 2.6.1.57, 2.6.1.9). Catalysed by histidinol-phosphate aminotransferase: MG068_09405, MG068_13370; aromatic-amino-acid transaminase: MG068_00090.
* Prephenate => 3-(4-Hydroxyphenyl)pyruvate. Prephenate + NAD+ <=> 3-(4-Hydroxyphenyl)pyruvate + CO2 + NADH + H+ (R01728, EC 1.3.1.12). Catalysed by prephenate dehydrogenase: MG068_08585.
